One subsystem of AGORA2 Escherichia coli KTE107, a genome-scale metabolic model of Escherichia coli KTE107, version 2.01: 16 reactions and 19 genes.

reaction | equation | compartment | EC | gene rule | PMID
3,4-Dihydroxy-2-butanone-4-phosphate synthase | D-ribulose 5-phosphate(2-) -> 3,4-dihydroxy-2-butanone 4-phosphate + Formate + H+ | cytosol | 4.1.99.12 | 1182703.3.3824_6.peg | -
riboflavin synthase | 4-(1-D-Ribitylamino)-5-aminouracil + 3,4-dihydroxy-2-butanone 4-phosphate -> 6,7-Dimethyl-8-(1-D-ribityl)lumazine + 2 H2O + phosphate | cytosol | 2.5.1.9 | 1182703.3.928_8.peg | -
riboflavin synthase | 2 6,7-Dimethyl-8-(1-D-ribityl)lumazine -> 4-(1-D-Ribitylamino)-5-aminouracil + Riboflavin | cytosol | 2.5.1.9 | 1182703.3.2290_10.peg | -
CTP:riboflavin 5-phosphotransferase | CTP + Riboflavin <-> CDP + FMN + H+ | cytosol | - | WP_001300387.1 | -
Acid Phosphatase (FMN) | FMN + H2O -> phosphate + Riboflavin | cytosol | 3.1.3.2 | WP_000985541.1 or WP_000114289.1 | -
Riboflavin Kinase | ATP + Riboflavin -> ADP + FMN + H+ | cytosol | 2.7.1.26 | 1182703.3.407_19_17.peg | -
FMN Adenylyltransferase | ATP + FMN + H+ -> FAD + Diphosphate | cytosol | 2.7.7.2 | 1182703.3.407_19_17.peg | -
FMN reductase | FMN + H+ + NADH -> Reduced FMN + NAD+ | cytosol | 1.5.1.29 | WP_001028083.1 or A1WS_RS16835 | -
diaminohydroxyphosphoribosylaminopryrimidine deaminase (25drapp) | 2,5-Diamino-6-(ribosylamino)-4-(3H)-pyrimidinone 5-phosphate + H2O + H+ -> 5-Amino-6-(5-phosphoribosylamino)uracil + Ammonium | cytosol | 3.5.4.26 | 1182703.3.927_2_5.peg | -
5-amino-6-(5-phosphoribosylamino)uracil reductase | 5-Amino-6-(5-phosphoribosylamino)uracil + H+ + NADPH -> 5-Amino-6-(5-phosphoribitylamino)uracil + NADP+ | cytosol | 1.1.1.193 | 1182703.3.927_2_5.peg | -
pyrimidine phosphatase | 5-Amino-6-(5-phosphoribitylamino)uracil + H2O -> 4-(1-D-Ribitylamino)-5-aminouracil + phosphate | cytosol | 3.1.3.- | - | -
Ferroxidase | 4 Fe2+ + 4 H+ + O2 -> 4 Fe3+ + 2 H2O | cytosol | 1.16.3.1 | A1WS_RS17665 | -
GTP cyclohydrolase II | GTP + 3 H2O -> 2,5-Diamino-6-hydroxy-4-(5-phosphoribosylamino)-pyrimidine + Formate + 2 H+ + Diphosphate | cytosol | 3.5.4.25 | 1182703.3.1843.peg | -
diaminohydroxyphosphoribosylaminopyrimidine deaminase | 2,5-Diamino-6-hydroxy-4-(5-phosphoribosylamino)-pyrimidine + H2O + H+ -> 5-Amino-6-(5-phosphoribosylamino)uracil + Ammonium | cytosol | 3.5.4.26 | (A1WS_RS19410 and A1WS_RS19410) or (WP_001299798.1 or A1WS_RS06585) | -
GTP diphosphokinase | ATP + GTP -> AMP + Guanosine 3-diphosphate 5-triphosphate + H+ | cytosol | 2.7.6.5 | A1WS_RS07060 or A1WS_RS02880 or WP_000226815.1 | -
5-Nucleotidase (dTMP) | H2O + NMN -> phosphate + N-Ribosylnicotinamide | cytosol | 3.1.3.35, 3.1.3.5, 3.1.3.89 | A1WS_RS19085 | -

Genes: WP_000985541.1, WP_000114289.1, 1182703.3.927_2_5.peg, 1182703.3.3824_6.peg, A1WS_RS19410, WP_001299798.1, A1WS_RS06585, A1WS_RS17665, 1182703.3.407_19_17.peg, WP_001028083.1, A1WS_RS16835, 1182703.3.1843.peg, A1WS_RS07060, A1WS_RS02880, WP_000226815.1, A1WS_RS19085, WP_001300387.1, 1182703.3.928_8.peg, 1182703.3.2290_10.peg

Subsystem: Vitamin B2 metabolism